One subsystem of Staphylococcus_aureus_subsp._aureus_JH1_SEED_model (yw595/SEED), a genome-scale metabolic model of Staphylococcus aureus subsp. aureus JH1: 3 reactions and 103 genes.

1. Protein biosynthesis
   -> Protein biosynthesis  (cytosol)
   Genes: (peg.59 and peg.58 and peg.63 and peg.530 and peg.61 and peg.1341 and peg.260 and peg.348 and peg.2284 and peg.1582 and peg.67 and peg.117 and peg.686 and peg.1493 and peg.50 and peg.1583 and peg.2678 and peg.88 and peg.2213 and peg.56 and peg.44 and peg.2162 and peg.2285 and peg.938 and peg.43 and peg.402 and peg.351 and peg.396 and peg.2205 and peg.352 and peg.981 and peg.2683 and peg.2682 and peg.51 and peg.1650 and peg.532 and peg.66 and peg.65 and peg.2168 and peg.397 and peg.2200 and peg.413 and peg.740 and peg.64 and peg.60 and peg.2679 and peg.57 and peg.1464 and peg.415 and peg.368 and peg.2677 and peg.403 and peg.62 and peg.1667 and peg.68 and peg.202 and peg.946 and peg.401 and peg.2368 and peg.456 and peg.52 and peg.2164 and peg.1498 and peg.412 and peg.48 and peg.738) or (peg.59 and peg.58 and peg.63 and peg.530 and peg.61 and peg.1341 and peg.260 and peg.348 and peg.2284 and peg.1582 and peg.67 and peg.117 and peg.686 and peg.1493 and peg.50 and peg.1583 and peg.2678 and peg.88 and peg.2213 and peg.56 and peg.44 and peg.2162 and peg.2285 and peg.938 and peg.43 and peg.402 and peg.351 and peg.396 and peg.2205 and peg.352 and peg.981 and peg.2683 and peg.2682 and peg.51 and peg.1650 and peg.532 and peg.66 and peg.65 and peg.2168 and peg.397 and peg.2200 and peg.413 and peg.740 and peg.64 and peg.60 and peg.2679 and peg.57 and peg.1464 and peg.415 and peg.368 and peg.2677 and peg.403 and peg.62 and peg.1667 and peg.68 and peg.202 and peg.946 and peg.401 and peg.2368 and peg.456 and peg.52 and peg.2164 and peg.1498 and peg.1316 and peg.48 and peg.738)

2. DNA replication
   -> DNA replication  (cytosol)
   Genes: (peg.943 and peg.329 and peg.939 and peg.940 and peg.2186 and peg.987 and peg.1497 and peg.681 and peg.2675 and peg.1429 and peg.1300 and peg.1237 and peg.2227 and peg.442 and peg.2665 and peg.944 and peg.1305 and peg.347 and peg.218 and peg.307 and peg.1236 and peg.1301) or (peg.943 and peg.1649 and peg.939 and peg.940 and peg.2186 and peg.987 and peg.1497 and peg.681 and peg.2675 and peg.1429 and peg.1300 and peg.1237 and peg.2227 and peg.442 and peg.2665 and peg.944 and peg.1305 and peg.347 and peg.218 and peg.307 and peg.1236 and peg.1301) or (peg.943 and peg.329 and peg.939 and peg.940 and peg.2186 and peg.987 and peg.1497 and peg.681 and peg.2675 and peg.1429 and peg.1300 and peg.1237 and peg.2227 and peg.442 and peg.2665 and peg.944 and peg.1305 and peg.347 and peg.218 and peg.531 and peg.1236 and peg.1301) or (peg.943 and peg.1649 and peg.939 and peg.940 and peg.2186 and peg.987 and peg.1497 and peg.681 and peg.2675 and peg.1429 and peg.1300 and peg.1237 and peg.2227 and peg.442 and peg.2665 and peg.944 and peg.1305 and peg.347 and peg.218 and peg.531 and peg.1236 and peg.1301)

3. RNA transcription
   -> RNA transcription  (cytosol)
   Genes: peg.1306 and peg.399 and peg.1448 and peg.989 and peg.990 and peg.1647 and peg.1252 and peg.400 and peg.219 and peg.937 and peg.49 and peg.79

Subsystem: Macromolecule biosynthesis